Phenylalanine metabolism in Paenibacillus sp. IHBB 10380
Subsystem of KBase model GCF_000949425.1, a genome-scale metabolic model of Paenibacillus sp. IHBB 10380. It holds 5 reactions and 7 genes.
The model file names no subsystems; reactions are grouped by the subsystem or pathway that their identifiers have in BiGG, VMH, KEGG or MetaCyc, so a group may be only a fragment of its pathway.

reaction | equation | compartment | EC | gene rule | PMID
rxn01843_c0: 2-phenylacetamide amidohydrolase | H2O + H+ + 2-Phenylacetamide <-> NH3 + PACT | cytosol | 3.5.1.4 | UB51_RS05805 | -
rxn00171_c0: acetaldehyde:NAD+ oxidoreductase (CoA-acetylating) | NAD + CoA + Acetaldehyde <-> NADH + Acetyl-CoA + H+ | cytosol | 1.2.1.10 | UB51_RS11225 and UB51_RS04750 | -
rxn04750_c0: (S)-3-hydroxyacyl-CoA:NAD+ oxidoreductase | NAD + 4 H+ + (3S)-3-Hydroxyadipyl-CoA <-> NADH + 3-Oxoadipyl-CoA | cytosol | 1.1.1.157, 1.1.1.35 | UB51_RS02980 and UB51_RS05715 | -
rxn00540_c0: 4-hydroxy-2-oxopentanoate pyruvate-lyase (acetaldehyde-forming) | Pyruvate + Acetaldehyde <-> 4-Hydroxy-2-oxovalerate | cytosol | 4.1.3.39 | UB51_RS15780 | -
rxn00493_c0: L-Phenylalanine:2-oxoglutarate aminotransferase | 2-Oxoglutarate + L-Phenylalanine <-> L-Glutamate + Phenylpyruvate | cytosol | 2.6.1.1, 2.6.1.5, 2.6.1.57 | UB51_RS05525 | -

Genes: UB51_RS05805, UB51_RS11225, UB51_RS04750, UB51_RS02980, UB51_RS05715, UB51_RS15780, UB51_RS05525